One subsystem of SRR9205993.asm1 (Gibbons-Lab/2021_microbiome_course_data), a genome-scale metabolic model of an organism or community that the file does not name: 3 reactions and 9 genes.
The model file names no subsystems; reactions are grouped by the subsystem or pathway that their identifiers have in BiGG, VMH, KEGG or MetaCyc, so a group may be only a fragment of its pathway.

1. Cytochrome-c oxidase (2 protons translocated) periplasm, EC 1.9.3.1
   2 Ferrocytochrome C [cytosol] + 4 H+ [cytosol] + 0.5 O2 [cytosol] → 2 Ferricytochrome c [cytosol] + H2O [cytosol] + 2 H+ [periplasm]

2. Menaquinone cytochrome oxidoreductase (periplasmic) 3 proton translocated / 2e-
   2 Ferricytochrome c [cytosol] + H+ [cytosol] + Menaquinol 8 [cytosol] → 2 Ferrocytochrome C [cytosol] + 3 H+ [periplasm] + Menaquinone 8 [cytosol]
   Genes: k141_37_113 and k141_5_74 and k141_5_75

3. Hydrogenase (menaquinone8: 2 protons)
   Hydrogen [cytosol] + 2 H+ [cytosol] + Menaquinone 8 [cytosol] → 2 H+ [extracellular space] + Menaquinol 8 [cytosol]
   Genes: k141_25_18 and k141_25_19 and k141_25_20 and k141_25_21 and k141_43_407 and k141_43_408

Subsystem: Energy Metabolism